Nucleotide interconversion in Staphylococcus aureus M1277
Subsystem of AGORA2 Staphylococcus aureus M1277, a genome-scale metabolic model of Staphylococcus aureus M1277, version 2.01. It holds 67 reactions and 30 genes.

1. 2,3-Cyclic UMP 3-nucleotidohydrolase, EC 3.1.4.16
   2,3-cyclic UMP(1-) + H2O => 3-UMP(2-) + H+  (cytosol)
   Genes: U7K_RS06455 or U7K_RS15665

2. 2,3-Cyclic CMP 3-nucleotidohydrolase, EC 3.1.4.16
   2,3-Cyclic CMP + H2O => 3-cmp + H+  (cytosol)
   Genes: U7K_RS06455 or U7K_RS15665

3. 2,3-Cyclic AMP 3-nucleotidohydrolase, EC 3.1.4.16
   2,3-Cyclic AMP + H2O => 3-AMP(2-) + H+  (cytosol)
   Genes: U7K_RS06455 or U7K_RS15665

4. 2,3-Cyclic GMP 3-nucleotidohydrolase, EC 3.1.4.16
   2,3-Cyclic GMP + H2O => 3-GMP + H+  (cytosol)
   Genes: U7K_RS15665 or U7K_RS06455

5. Adenylate Kinase, EC 2.7.4.3
   AMP + ATP <=> 2 ADP  (cytosol)
   Genes: 1158483.3.1694_17.peg

6. adenylate kinase (Inorganic triphosphate), EC 2.7.4.3
   AMP + triphosphate(5-) <=> ADP + Diphosphate  (cytosol)
   Genes: U7K_RS12630

7. Adentylate Kinase (GTP), EC 2.7.4.10, 2.7.4.4
   AMP + GTP <=> ADP + GDP  (cytosol)
   Genes: 1158483.3.1694_17.peg

8. Adenylate Cyclase, EC 4.6.1.1
   ATP => 3,5-cyclic AMP(1-) + Diphosphate  (cytosol)
   Genes: U7K_RS06355 or U7K_RS06355

9. ADPribose Diphosphatase, EC 3.6.1.13
   ADPribose + H2O => AMP + 2 H+ + alpha-D-Ribose 5-phosphate  (cytosol)
   Genes: U7K_RS08795

10. 3, 5-Bisphosphate Nucleotidase, EC 3.1.3.7, 3.1.3.97
   H2O + adenosine 3,5-bismonophosphate(4-) => AMP + phosphate  (cytosol)

11. ATPcytidine 5-Phosphotransferase, EC 2.7.1.213, 2.7.1.48
   ATP + Cytidine => ADP + CMP + H+  (cytosol)
   Genes: U7K_RS09345

12. cytidine kinase (GTP), EC 2.7.1.213, 2.7.1.48
   Cytidine + GTP => CMP + GDP + H+  (cytosol)
   Genes: U7K_RS09345

13. Cytidylate Kinase (CMP), EC 2.7.4.14, 2.7.4.25
   ATP + CMP <=> ADP + CDP  (cytosol)
   Genes: U7K_RS08685

14. adenylate kinase (CTP)
   AMP + CTP <=> ADP + CDP  (cytosol)
   Genes: 1158483.3.1694_17.peg

15. Nucleoside-Diphosphate Kinase (ATP:CDP), EC 2.7.4.6
   ATP + CDP <=> ADP + CTP  (cytosol)
   Genes: U7K_RS08645

16. ribonucleoside-triphosphate reductase (CTP), EC 1.17.4.2
   CTP + Reduced thioredoxin => dCTP + H2O + Oxidized thioredoxin  (cytosol)
   Genes: U7K_RS14525

17. adenylate kinase (dCTP)
   AMP + dCTP <=> ADP + dCDP  (cytosol)
   Genes: 1158483.3.1694_17.peg

18. Cytidylate Kinase (dCMP), EC 2.7.4.13, 2.7.4.14, 2.7.4.25
   ATP + dCMP <=> ADP + dCDP  (cytosol)
   Genes: U7K_RS08685

19. Nucleoside-Diphosphate Kinase (ATP:dCDP), EC 2.7.4.6
   ATP + dCDP <=> ADP + dCTP  (cytosol)
   Genes: U7K_RS08645

20. Ribonucleoside-Diphosphate Reductase (CDP), EC 1.17.4.1
   CDP + Reduced thioredoxin => dCDP + H2O + Oxidized thioredoxin  (cytosol)
   Genes: U7K_RS05115 and U7K_RS05125 and U7K_RS05120

21. Deoxyuridine Kinase (ATP:Deoxyuridine), EC 2.7.1.145, 2.7.1.21
   ATP + Deoxyuridine => ADP + dUMP + H+  (cytosol)
   Genes: U7K_RS12090

22. Thymidylate Synthase, EC 2.1.1.45
   dUMP + 5,10-Methylenetetrahydrofolate => 7,8-Dihydrofolate + dTMP  (cytosol)
   Genes: 1158483.3.881_20.peg

23. DTMP Kinase, EC 2.7.4.12, 2.7.4.13, 2.7.4.9
   ATP + dTMP => ADP + dTDP  (cytosol)
   Genes: U7K_RS17180

24. adenylate kinase (dTTP)
   AMP + dTTP <=> ADP + dTDP  (cytosol)
   Genes: 1158483.3.1694_17.peg

25. Nucleoside-Diphosphate Kinase (ATP:dTDP), EC 2.7.4.6
   ATP + dTDP <=> ADP + dTTP  (cytosol)
   Genes: U7K_RS08645

26. Deoxyuridine Phosphorylase, EC 2.4.2.1, 2.4.2.2, 2.4.2.3, 2.4.2.4
   Deoxyuridine + phosphate <=> 2-Deoxy-D-ribose 1-phosphate + uracil  (cytosol)
   Genes: (U7K_RS12185 or U7K_RS15620) or U7K_RS12175

27. Inosine hydrolase, EC 3.2.2.8
   H2O + Inosine => Hypoxanthine + D-ribose  (cytosol)
   Genes: U7K_RS16145

28. Nucleoside-Diphosphate Kinase (ATP:GDP), EC 2.7.4.6
   ATP + GDP <=> ADP + GTP  (cytosol)
   Genes: U7K_RS08645

29. Nucleoside-Diphosphate Kinase (ATP:UDP), EC 2.7.4.6
   ATP + UDP <=> ADP + UTP  (cytosol)
   Genes: 1158483.3.922_16.peg

30. CTP Synthase (NH3), EC 6.3.4.2
   ATP + Ammonium + UTP => ADP + CTP + 2 H+ + phosphate  (cytosol)
   Genes: U7K_RS12130

31. UTPcytidine 5-phosphotransferase, EC 2.7.1.48
   Cytidine + UTP => CMP + H+ + UDP  (cytosol)
   Genes: U7K_RS09345

32. ribonucleoside-triphosphate reductase (UTP), EC 1.17.4.2
   Reduced thioredoxin + UTP => dUTP + H2O + Oxidized thioredoxin  (cytosol)
   Genes: U7K_RS14525

33. adenylate kinase (dUTP)
   AMP + dUTP <=> ADP + dUDP  (cytosol)
   Genes: 1158483.3.1694_17.peg

34. Nucleoside-Diphosphate Kinase (ATP:dUDP), EC 2.7.4.6
   ATP + dUDP <=> ADP + dUTP  (cytosol)
   Genes: U7K_RS08645

35. Uridine triphosphate:AMP phosphotransferase, EC 2.7.4.10
   AMP + UTP <=> ADP + UDP  (cytosol)
   Genes: 1158483.3.1694_17.peg

36. 5-Nucleotidase (AMP), EC 3.1.3.5
   AMP + H2O => Adenosine + phosphate  (cytosol)
   Genes: U7K_RS15130

37. Purine-Nucleoside Phosphorylase (Adenosine), EC 2.4.2.1
   Adenosine + phosphate <=> Adenine + alpha-D-Ribose 1-phosphate  (cytosol)
   Genes: U7K_RS15620 or U7K_RS12185

38. Purine-Nucleoside Phosphorylase (Xanthosine), EC 2.4.2.-, 2.4.2.1
   phosphate + xanthosine <=> alpha-D-Ribose 1-phosphate + Xanthine  (cytosol)
   Genes: U7K_RS15620 or U7K_RS12185

39. Ribonucleoside-Diphosphate Reductase (ADP), EC 1.17.4.1
   ADP + Reduced thioredoxin => dADP + H2O + Oxidized thioredoxin  (cytosol)
   Genes: U7K_RS05125 and U7K_RS05115 and U7K_RS05120

40. adenylate kinase (dATP)
   AMP + dATP <=> ADP + dADP  (cytosol)
   Genes: 1158483.3.1694_17.peg

41. guanylate kinase (GMPdATP), EC 2.7.4.8
   dATP + GMP <=> dADP + GDP  (cytosol)
   Genes: U7K_RS07370

42. Nucleoside-Diphosphate Kinase (ATP:dADP), EC 2.7.4.6
   ATP + dADP <=> ADP + dATP  (cytosol)
   Genes: U7K_RS08645

43. ATP:AMP Phosphotransferase Ec:2.7.4.11
   ATP + dAMP(2-) <=> ADP + dADP  (cytosol)
   Genes: U7K_RS12630

44. Ribonucleoside-Diphosphate Reductase (GDP), EC 1.17.4.1
   GDP + Reduced thioredoxin => dGDP + H2O + Oxidized thioredoxin  (cytosol)
   Genes: U7K_RS05125 and U7K_RS05115 and U7K_RS05120

45. adenylate kinase (dGTP)
   AMP + dGTP <=> ADP + dGDP  (cytosol)
   Genes: 1158483.3.1694_17.peg

46. Deoxyguanylate Kinase (dGMP:ATP), EC 2.7.4.12, 2.7.4.13, 2.7.4.8
   ATP + dGMP <=> ADP + dGDP  (cytosol)
   Genes: U7K_RS07370

47. Nucleoside-Diphosphate Kinase (ATP:dGDP), EC 2.7.4.6
   ATP + dGDP <=> ADP + dGTP  (cytosol)
   Genes: U7K_RS08645

48. Ribonucleoside-Diphosphate Reductase (UDP), EC 1.17.4.1
   Reduced thioredoxin + UDP => dUDP + H2O + Oxidized thioredoxin  (cytosol)
   Genes: U7K_RS05125 and U7K_RS05115 and U7K_RS05120

49. ribonucleoside-triphosphate reductase (ATP), EC 1.17.4.2
   ATP + Reduced thioredoxin => dATP + H2O + Oxidized thioredoxin  (cytosol)
   Genes: U7K_RS14525

50. ribonucleoside-triphosphate reductase (GTP), EC 1.17.4.2
   GTP + Reduced thioredoxin => dGTP + H2O + Oxidized thioredoxin  (cytosol)
   Genes: U7K_RS14525

51. Thymidine Kinase (ATP:Thymidine), EC 2.7.1.145, 2.7.1.21
   ATP + Thymidine => ADP + dTMP + H+  (cytosol)
   Genes: U7K_RS12090

52. uridylate kinase (UMP), EC 2.7.4.22
   ATP + UMP => ADP + UDP  (cytosol)

53. Adenylosuccinate Synthase, EC 6.3.4.4
   L-aspartate + GTP + IMP => N6-(1,2-Dicarboxyethyl)-AMP + GDP + 2 H+ + phosphate  (cytosol)
   Genes: 1158483.3.2191.peg

54. ITPcytidine 5-phosphotransferase, EC 2.7.4.14
   Cytidine + ITP(3-) => CMP + H+ + IDP(3-)  (cytosol)
   Genes: U7K_RS08685

55. Nucleoside-Diphosphate Kinase (ATP:IDP), EC 2.7.4.6
   ATP + IDP(3-) <=> ADP + ITP(3-)  (cytosol)
   Genes: U7K_RS08645

56. Deoxyadenosine Kinase, EC 2.7.1.145, 2.7.1.74, 2.7.1.76
   ATP + 2-deoxyadenosine => ADP + dAMP(2-) + H+  (cytosol)
   Genes: (U7K_RS04275 or U7K_RS04270) and (U7K_RS04275 or U7K_RS04270)

57. 5-Nucleotidase (dAMP), EC 3.1.3.5, 3.1.3.89
   dAMP(2-) + H2O => 2-deoxyadenosine + phosphate  (cytosol)
   Genes: U7K_RS15130

58. Guanylate Kinase (GMP:ATP), EC 2.7.4.8
   ATP + GMP <=> ADP + GDP  (cytosol)
   Genes: U7K_RS07370

59. GMP Reductase, EC 1.7.1.7
   GMP + 2 H+ + NADPH => IMP + NADP+ + Ammonium  (cytosol)
   Genes: 1158483.3.794.peg

60. IMP Dehydrogenase, EC 1.1.1.205
   H2O + IMP + NAD+ => H+ + NADH + Xanthosine 5-phosphate  (cytosol)
   Genes: 1158483.3.2552_21.peg

61. GMP Synthase, EC 6.3.5.2
   ATP + L-glutamine + H2O + Xanthosine 5-phosphate => AMP + L-glutamate + GMP + 2 H+ + Diphosphate  (cytosol)
   Genes: 1158483.3.2551_17.peg

62. 5-Nucleotidase (GMP), EC 3.1.3.5
   GMP + H2O => Guanosine + phosphate  (cytosol)
   Genes: U7K_RS15130

63. Guanosine ribohydrolase, EC 3.2.2.1
   Guanosine + H2O => Guanine + D-ribose  (cytosol)
   Genes: U7K_RS16145

64. 5-Nucleotidase (XMP), EC 3.1.3.5
   H2O + Xanthosine 5-phosphate => phosphate + xanthosine  (cytosol)
   Genes: U7K_RS15130

65. Xanthosine hydrolase, EC 3.2.2.8
   H2O + xanthosine => D-ribose + Xanthine  (cytosol)
   Genes: U7K_RS16145

66. 5-Nucleotidase (dGMP), EC 3.1.3.5, 3.1.3.89
   dGMP + H2O => Deoxyguanosine + phosphate  (cytosol)
   Genes: U7K_RS15130

67. ATP:Deoxyguanosine 5-Phosphotransferase, EC 2.7.1.113
   ATP + Deoxyguanosine => ADP + dGMP + H+  (cytosol)
   Genes: (U7K_RS04275 or U7K_RS04270) and (U7K_RS04270 or U7K_RS04275)

Genes: U7K_RS06455, U7K_RS15665, 1158483.3.1694_17.peg, U7K_RS12630, U7K_RS06355, U7K_RS08795, 1158483.3.2191.peg, U7K_RS12130, U7K_RS09345, U7K_RS08685, U7K_RS04275, U7K_RS04270, U7K_RS07370, U7K_RS17180, U7K_RS12090, U7K_RS12185, U7K_RS15620, U7K_RS12175, 1158483.3.794.peg, 1158483.3.2551_17.peg, U7K_RS16145, 1158483.3.2552_21.peg, U7K_RS08645, 1158483.3.922_16.peg, U7K_RS15130, U7K_RS05125, U7K_RS05115, U7K_RS05120, U7K_RS14525, 1158483.3.881_20.peg